ecModel_batch (SysBioChalmers/EnzymeConstrained_humanModels): Reactions with no subsystem (part 5 of 5)
Organism: Homo sapiens
1927 reactions and 1927 genes.

1549. draw_prot_Q99999
   48.7638 prot_pool -> prot_Q99999  (extracellular)
   Genes: GAL3ST1

1550. draw_prot_Q9BPW9
   35.2267 prot_pool -> prot_Q9BPW9  (extracellular)
   Genes: DHRS9

1551. draw_prot_Q9BQ50
   30.6208 prot_pool -> prot_Q9BQ50  (extracellular)
   Genes: TREX2

1552. draw_prot_Q9BQ69
   35.5048 prot_pool -> prot_Q9BQ69  (extracellular)
   Genes: MACROD1

1553. draw_prot_Q9BQG0
   148.853 prot_pool -> prot_Q9BQG0  (extracellular)
   Genes: MYBBP1A

1554. draw_prot_Q9BQG2
   52.0753 prot_pool -> prot_Q9BQG2  (extracellular)
   Genes: NUDT12

1555. draw_prot_Q9BQI3
   71.1057 prot_pool -> prot_Q9BQI3  (extracellular)
   Genes: EIF2AK1

1556. draw_prot_Q9BQK8
   93.6136 prot_pool -> prot_Q9BQK8  (extracellular)
   Genes: LPIN3

1557. draw_prot_Q9BRB3
   84.0819 prot_pool -> prot_Q9BRB3  (extracellular)
   Genes: PIGQ

1558. draw_prot_Q9BRC7
   87.5843 prot_pool -> prot_Q9BRC7  (extracellular)
   Genes: PLCD4

1559. draw_prot_Q9BRR6
   54.0884 prot_pool -> prot_Q9BRR6  (extracellular)
   Genes: ADPGK

1560. draw_prot_Q9BRS2
   65.5823 prot_pool -> prot_Q9BRS2  (extracellular)
   Genes: RIOK1

1561. draw_prot_Q9BSD7
   20.7129 prot_pool -> prot_Q9BSD7  (extracellular)
   Genes: NTPCR

1562. draw_prot_Q9BSE5
   37.6603 prot_pool -> prot_Q9BSE5  (extracellular)
   Genes: AGMAT

1563. draw_prot_Q9BT22
   52.5178 prot_pool -> prot_Q9BT22  (extracellular)
   Genes: ALG1

1564. draw_prot_Q9BT40
   51.09 prot_pool -> prot_Q9BT40  (extracellular)
   Genes: INPP5K

1565. draw_prot_Q9BT43
   25.3337 prot_pool -> prot_Q9BT43  (extracellular)
   Genes: POLR3GL

1566. draw_prot_Q9BTE0
   23.3612 prot_pool -> prot_Q9BTE0  (extracellular)
   Genes: NAT9

1567. draw_prot_Q9BTU6
   54.0219 prot_pool -> prot_Q9BTU6  (extracellular)
   Genes: PI4K2A

1568. draw_prot_Q9BTY2
   54.066 prot_pool -> prot_Q9BTY2  (extracellular)
   Genes: FUCA2

1569. draw_prot_Q9BTZ2
   29.5369 prot_pool -> prot_Q9BTZ2  (extracellular)
   Genes: DHRS4

1570. draw_prot_Q9BU02
   25.5657 prot_pool -> prot_Q9BU02  (extracellular)
   Genes: THTPA

1571. draw_prot_Q9BUB5
   51.342 prot_pool -> prot_Q9BUB5  (extracellular)
   Genes: MKNK1

1572. draw_prot_Q9BUI4
   60.6111 prot_pool -> prot_Q9BUI4  (extracellular)
   Genes: POLR3C

1573. draw_prot_Q9BUM1
   38.7343 prot_pool -> prot_Q9BUM1  (extracellular)
   Genes: G6PC3

1574. draw_prot_Q9BUP3
   27.0486 prot_pool -> prot_Q9BUP3  (extracellular)
   Genes: HTATIP2

1575. draw_prot_Q9BUT1
   26.7235 prot_pool -> prot_Q9BUT1  (extracellular)
   Genes: BDH2

1576. draw_prot_Q9BV10
   54.6543 prot_pool -> prot_Q9BV10  (extracellular)
   Genes: ALG12

1577. draw_prot_Q9BV20
   39.1495 prot_pool -> prot_Q9BV20  (extracellular)
   Genes: MRI1

1578. draw_prot_Q9BV23
   38.3304 prot_pool -> prot_Q9BV23  (extracellular)
   Genes: ABHD6

1579. draw_prot_Q9BV57
   21.4982 prot_pool -> prot_Q9BV57  (extracellular)
   Genes: ADI1

1580. draw_prot_Q9BV79
   40.4616 prot_pool -> prot_Q9BV79  (extracellular)
   Genes: MECR

1581. draw_prot_Q9BVG9
   56.2524 prot_pool -> prot_Q9BVG9  (extracellular)
   Genes: PTDSS2

1582. draw_prot_Q9BVJ7
   16.588 prot_pool -> prot_Q9BVJ7  (extracellular)
   Genes: DUSP23

1583. draw_prot_Q9BVK2
   60.0869 prot_pool -> prot_Q9BVK2  (extracellular)
   Genes: ALG8

1584. draw_prot_Q9BVL2
   60.8961 prot_pool -> prot_Q9BVL2  (extracellular)
   Genes: NUP58

1585. draw_prot_Q9BVM4
   17.3285 prot_pool -> prot_Q9BVM4  (extracellular)
   Genes: GGACT

1586. draw_prot_Q9BVS4
   63.2823 prot_pool -> prot_Q9BVS4  (extracellular)
   Genes: RIOK2

1587. draw_prot_Q9BW27
   75.0189 prot_pool -> prot_Q9BW27  (extracellular)
   Genes: NUP85

1588. draw_prot_Q9BW60
   32.6624 prot_pool -> prot_Q9BW60  (extracellular)
   Genes: ELOVL1

1589. draw_prot_Q9BW72
   11.5284 prot_pool -> prot_Q9BW72  (extracellular)
   Genes: HIGD2A

1590. draw_prot_Q9BW91
   39.1246 prot_pool -> prot_Q9BW91  (extracellular)
   Genes: NUDT9

1591. draw_prot_Q9BWD1
   41.3505 prot_pool -> prot_Q9BWD1  (extracellular)
   Genes: ACAT2

1592. draw_prot_Q9BWT3
   82.8019 prot_pool -> prot_Q9BWT3  (extracellular)
   Genes: PAPOLG

1593. draw_prot_Q9BWU1
   56.8018 prot_pool -> prot_Q9BWU1  (extracellular)
   Genes: CDK19

1594. draw_prot_Q9BX95
   49.1075 prot_pool -> prot_Q9BX95  (extracellular)
   Genes: SGPP1

1595. draw_prot_Q9BXD5
   35.1621 prot_pool -> prot_Q9BXD5  (extracellular)
   Genes: NPL

1596. draw_prot_Q9BXM7
   62.7688 prot_pool -> prot_Q9BXM7  (extracellular)
   Genes: PINK1

1597. draw_prot_Q9BY32
   21.4454 prot_pool -> prot_Q9BY32  (extracellular)
   Genes: ITPA

1598. draw_prot_Q9BY43
   25.098 prot_pool -> prot_Q9BY43  (extracellular)
   Genes: CHMP4A

1599. draw_prot_Q9BY49
   32.5439 prot_pool -> prot_Q9BY49  (extracellular)
   Genes: PECR

1600. draw_prot_Q9BY50
   21.5421 prot_pool -> prot_Q9BY50  (extracellular)
   Genes: SEC11C

1601. draw_prot_Q9BY84
   73.1012 prot_pool -> prot_Q9BY84  (extracellular)
   Genes: DUSP16

1602. draw_prot_Q9BYC5
   66.5151 prot_pool -> prot_Q9BYC5  (extracellular)
   Genes: FUT8

1603. draw_prot_Q9BYG0
   44.0523 prot_pool -> prot_Q9BYG0  (extracellular)
   Genes: B3GNT5

1604. draw_prot_Q9BYW2
   287.594 prot_pool -> prot_Q9BYW2  (extracellular)
   Genes: SETD2

1605. draw_prot_Q9BZ23
   62.6801 prot_pool -> prot_Q9BZ23  (extracellular)
   Genes: PANK2

1606. draw_prot_Q9BZ95
   161.611 prot_pool -> prot_Q9BZ95  (extracellular)
   Genes: NSD3

1607. draw_prot_Q9BZL6
   96.7496 prot_pool -> prot_Q9BZL6  (extracellular)
   Genes: PRKD2

1608. draw_prot_Q9BZM1
   21.067 prot_pool -> prot_Q9BZM1  (extracellular)
   Genes: PLA2G12A

1609. draw_prot_Q9BZX2
   29.2988 prot_pool -> prot_Q9BZX2  (extracellular)
   Genes: UCK2

1610. draw_prot_Q9C0B5
   77.5442 prot_pool -> prot_Q9C0B5  (extracellular)
   Genes: ZDHHC5

1611. draw_prot_Q9C0D9
   45.2283 prot_pool -> prot_Q9C0D9  (extracellular)
   Genes: SELENOI

1612. draw_prot_Q9C0I1
   86.1468 prot_pool -> prot_Q9C0I1  (extracellular)
   Genes: MTMR12

1613. draw_prot_Q9GZS1
   53.9617 prot_pool -> prot_Q9GZS1  (extracellular)
   Genes: POLR1E

1614. draw_prot_Q9GZS9
   46.1604 prot_pool -> prot_Q9GZS9  (extracellular)
   Genes: CHST5

1615. draw_prot_Q9GZT4
   36.5659 prot_pool -> prot_Q9GZT4  (extracellular)
   Genes: SRR

1616. draw_prot_Q9GZU7
   29.2031 prot_pool -> prot_Q9GZU7  (extracellular)
   Genes: CTDSP1

1617. draw_prot_Q9GZZ1
   19.3981 prot_pool -> prot_Q9GZZ1  (extracellular)
   Genes: NAA50

1618. draw_prot_Q9H008
   29.1651 prot_pool -> prot_Q9H008  (extracellular)
   Genes: LHPP

1619. draw_prot_Q9H093
   69.6117 prot_pool -> prot_Q9H093  (extracellular)
   Genes: NUAK2

1620. draw_prot_Q9H0A0
   115.729 prot_pool -> prot_Q9H0A0  (extracellular)
   Genes: NAT10

1621. draw_prot_Q9H0C8
   42.9061 prot_pool -> prot_Q9H0C8  (extracellular)
   Genes: ILKAP

1622. draw_prot_Q9H0K1
   103.915 prot_pool -> prot_Q9H0K1  (extracellular)
   Genes: SIK2

1623. draw_prot_Q9H0N5
   14.3653 prot_pool -> prot_Q9H0N5  (extracellular)
   Genes: PCBD2

1624. draw_prot_Q9H0P0
   37.9477 prot_pool -> prot_Q9H0P0  (extracellular)
   Genes: NT5C3A

1625. draw_prot_Q9H1B5
   96.7665 prot_pool -> prot_Q9H1B5  (extracellular)
   Genes: XYLT2

1626. draw_prot_Q9H1D9
   35.6836 prot_pool -> prot_Q9H1D9  (extracellular)
   Genes: POLR3F

1627. draw_prot_Q9H1M0
   20.8367 prot_pool -> prot_Q9H1M0  (extracellular)
   Genes: NUP62CL

1628. draw_prot_Q9H237
   52.3171 prot_pool -> prot_Q9H237  (extracellular)
   Genes: PORCN

1629. draw_prot_Q9H2F3
   41.0158 prot_pool -> prot_Q9H2F3  (extracellular)
   Genes: HSD3B7

1630. draw_prot_Q9H2G2
   142.693 prot_pool -> prot_Q9H2G2  (extracellular)
   Genes: SLK

1631. draw_prot_Q9H2K8
   105.405 prot_pool -> prot_Q9H2K8  (extracellular)
   Genes: TAOK3

1632. draw_prot_Q9H2U2
   37.9198 prot_pool -> prot_Q9H2U2  (extracellular)
   Genes: PPA2

1633. draw_prot_Q9H2X6
   130.965 prot_pool -> prot_Q9H2X6  (extracellular)
   Genes: HIPK2

1634. draw_prot_Q9H3H5
   46.0895 prot_pool -> prot_Q9H3H5  (extracellular)
   Genes: DPAGT1

1635. draw_prot_Q9H3S4
   27.265 prot_pool -> prot_Q9H3S4  (extracellular)
   Genes: TPK1

1636. draw_prot_Q9H3S5
   49.4592 prot_pool -> prot_Q9H3S5  (extracellular)
   Genes: PIGM

1637. draw_prot_Q9H3S7
   178.973 prot_pool -> prot_Q9H3S7  (extracellular)
   Genes: PTPN23

1638. draw_prot_Q9H422
   133.742 prot_pool -> prot_Q9H422  (extracellular)
   Genes: HIPK3

1639. draw_prot_Q9H479
   35.1709 prot_pool -> prot_Q9H479  (extracellular)
   Genes: FN3K

1640. draw_prot_Q9H490
   50.0512 prot_pool -> prot_Q9H490  (extracellular)
   Genes: PIGU

1641. draw_prot_Q9H4A3
   250.792 prot_pool -> prot_Q9H4A3  (extracellular)
   Genes: WNK1

1642. draw_prot_Q9H4A4
   72.5951 prot_pool -> prot_Q9H4A4  (extracellular)
   Genes: RNPEP

1643. draw_prot_Q9H4B4
   71.6289 prot_pool -> prot_Q9H4B4  (extracellular)
   Genes: PLK3

1644. draw_prot_Q9H4F1
   34.2003 prot_pool -> prot_Q9H4F1  (extracellular)
   Genes: ST6GALNAC4

1645. draw_prot_Q9H4Y5
   28.2535 prot_pool -> prot_Q9H4Y5  (extracellular)
   Genes: GSTO2

1646. draw_prot_Q9H553
   47.0911 prot_pool -> prot_Q9H553  (extracellular)
   Genes: ALG2

1647. draw_prot_Q9H5I1
   46.6818 prot_pool -> prot_Q9H5I1  (extracellular)
   Genes: SUV39H2

1648. draw_prot_Q9H5J4
   31.3756 prot_pool -> prot_Q9H5J4  (extracellular)
   Genes: ELOVL6

1649. draw_prot_Q9H6E5
   93.8465 prot_pool -> prot_Q9H6E5  (extracellular)
   Genes: TUT1

1650. draw_prot_Q9H6R6
   47.6623 prot_pool -> prot_Q9H6R6  (extracellular)
   Genes: ZDHHC6

1651. draw_prot_Q9H6U8
   69.8628 prot_pool -> prot_Q9H6U8  (extracellular)
   Genes: ALG9

1652. draw_prot_Q9H773
   18.6807 prot_pool -> prot_Q9H773  (extracellular)
   Genes: DCTPP1

1653. draw_prot_Q9H792
   193.105 prot_pool -> prot_Q9H792  (extracellular)
   Genes: PEAK1

1654. draw_prot_Q9H7B4
   49.0968 prot_pool -> prot_Q9H7B4  (extracellular)
   Genes: SMYD3

1655. draw_prot_Q9H7X0
   27.4511 prot_pool -> prot_Q9H7X0  (extracellular)
   Genes: NAA60

1656. draw_prot_Q9H7Z7
   41.9428 prot_pool -> prot_Q9H7Z7  (extracellular)
   Genes: PTGES2

1657. draw_prot_Q9H845
   68.7596 prot_pool -> prot_Q9H845  (extracellular)
   Genes: ACAD9

1658. draw_prot_Q9H8P0
   36.521 prot_pool -> prot_Q9H8P0  (extracellular)
   Genes: SRD5A3

1659. draw_prot_Q9H8X2
   56.016 prot_pool -> prot_Q9H8X2  (extracellular)
   Genes: IPPK

1660. draw_prot_Q9H8X9
   45.9749 prot_pool -> prot_Q9H8X9  (extracellular)
   Genes: ZDHHC11

1661. draw_prot_Q9H903
   37.3152 prot_pool -> prot_Q9H903  (extracellular)
   Genes: MTHFD2L

1662. draw_prot_Q9H999
   41.0935 prot_pool -> prot_Q9H999  (extracellular)
   Genes: PANK3

1663. draw_prot_Q9H9B1
   141.465 prot_pool -> prot_Q9H9B1  (extracellular)
   Genes: EHMT1

1664. draw_prot_Q9H9Y6
   128.228 prot_pool -> prot_Q9H9Y6  (extracellular)
   Genes: POLR1B

1665. draw_prot_Q9HA47
   31.4344 prot_pool -> prot_Q9HA47  (extracellular)
   Genes: UCK1

1666. draw_prot_Q9HA64
   34.412 prot_pool -> prot_Q9HA64  (extracellular)
   Genes: FN3KRP

1667. draw_prot_Q9HAB8
   34.0049 prot_pool -> prot_Q9HAB8  (extracellular)
   Genes: PPCS

1668. draw_prot_Q9HAN9
   31.9321 prot_pool -> prot_Q9HAN9  (extracellular)
   Genes: NMNAT1

1669. draw_prot_Q9HAW8
   59.809 prot_pool -> prot_Q9HAW8  (extracellular)
   Genes: UGT1A10

1670. draw_prot_Q9HAZ1
   57.4914 prot_pool -> prot_Q9HAZ1  (extracellular)
   Genes: CLK4

1671. draw_prot_Q9HBF5
   9.02346 prot_pool -> prot_Q9HBF5  (extracellular)
   Genes: ST20

1672. draw_prot_Q9HBH5
   36.8644 prot_pool -> prot_Q9HBH5  (extracellular)
   Genes: RDH14

1673. draw_prot_Q9HBH9
   51.8745 prot_pool -> prot_Q9HBH9  (extracellular)
   Genes: MKNK2

1674. draw_prot_Q9HBI6
   60.1453 prot_pool -> prot_Q9HBI6  (extracellular)
   Genes: CYP4F11

1675. draw_prot_Q9HBU6
   50.9678 prot_pool -> prot_Q9HBU6  (extracellular)
   Genes: ETNK1

1676. draw_prot_Q9HBY8
   47.6039 prot_pool -> prot_Q9HBY8  (extracellular)
   Genes: SGK2

1677. draw_prot_Q9HC38
   34.7931 prot_pool -> prot_Q9HC38  (extracellular)
   Genes: GLOD4

1678. draw_prot_Q9HC98
   35.714 prot_pool -> prot_Q9HC98  (extracellular)
   Genes: NEK6

1679. draw_prot_Q9HCC0
   61.3327 prot_pool -> prot_Q9HCC0  (extracellular)
   Genes: MCCC2

1680. draw_prot_Q9HCG7
   104.648 prot_pool -> prot_Q9HCG7  (extracellular)
   Genes: GBA2

1681. draw_prot_Q9HCL2
   93.7939 prot_pool -> prot_Q9HCL2  (extracellular)
   Genes: GPAM

1682. draw_prot_Q9HCP0
   48.5108 prot_pool -> prot_Q9HCP0  (extracellular)
   Genes: CSNK1G1

1683. draw_prot_Q9HCS2
   60.2695 prot_pool -> prot_Q9HCS2  (extracellular)
   Genes: CYP4F12

1684. draw_prot_Q9HCU8
   12.4331 prot_pool -> prot_Q9HCU8  (extracellular)
   Genes: POLD4

1685. draw_prot_Q9HD43
   122.351 prot_pool -> prot_Q9HD43  (extracellular)
   Genes: PTPRH

1686. draw_prot_Q9NNW7
   56.5061 prot_pool -> prot_Q9NNW7  (extracellular)
   Genes: TXNRD2

1687. draw_prot_Q9NP73
   126.055 prot_pool -> prot_Q9NP73  (extracellular)
   Genes: ALG13

1688. draw_prot_Q9NP77
   22.5742 prot_pool -> prot_Q9NP77  (extracellular)
   Genes: SSU72

1689. draw_prot_Q9NP80
   88.476 prot_pool -> prot_Q9NP80  (extracellular)
   Genes: PNPLA8

1690. draw_prot_Q9NP87
   54.8152 prot_pool -> prot_Q9NP87  (extracellular)
   Genes: POLM

1691. draw_prot_Q9NPB8
   76.0341 prot_pool -> prot_Q9NPB8  (extracellular)
   Genes: GPCPD1

1692. draw_prot_Q9NPC4
   40.4989 prot_pool -> prot_Q9NPC4  (extracellular)
   Genes: A4GALT

1693. draw_prot_Q9NPG8
   39.7864 prot_pool -> prot_Q9NPG8  (extracellular)
   Genes: ZDHHC4

1694. draw_prot_Q9NPH0
   48.854 prot_pool -> prot_Q9NPH0  (extracellular)
   Genes: ACP6

1695. draw_prot_Q9NPH2
   61.0673 prot_pool -> prot_Q9NPH2  (extracellular)
   Genes: ISYNA1

1696. draw_prot_Q9NPJ3
   14.9603 prot_pool -> prot_Q9NPJ3  (extracellular)
   Genes: ACOT13

1697. draw_prot_Q9NQ66
   138.565 prot_pool -> prot_Q9NQ66  (extracellular)
   Genes: ENSG00000182621

1698. draw_prot_Q9NQ88
   30.0622 prot_pool -> prot_Q9NQ88  (extracellular)
   Genes: TIGAR

1699. draw_prot_Q9NQR1
   42.8895 prot_pool -> prot_Q9NQR1  (extracellular)
   Genes: KMT5A

1700. draw_prot_Q9NQR4
   30.6076 prot_pool -> prot_Q9NQR4  (extracellular)
   Genes: NIT2

1701. draw_prot_Q9NQU5
   74.8684 prot_pool -> prot_Q9NQU5  (extracellular)
   Genes: ENSG00000137843

1702. draw_prot_Q9NQX3
   79.748 prot_pool -> prot_Q9NQX3  (extracellular)
   Genes: GPHN

1703. draw_prot_Q9NR19
   78.5788 prot_pool -> prot_Q9NR19  (extracellular)
   Genes: ACSS2

1704. draw_prot_Q9NR20
   59.6078 prot_pool -> prot_Q9NR20  (extracellular)
   Genes: DYRK4

1705. draw_prot_Q9NR33
   12.2087 prot_pool -> prot_Q9NR33  (extracellular)
   Genes: POLE4

1706. draw_prot_Q9NR45
   40.3071 prot_pool -> prot_Q9NR45  (extracellular)
   Genes: NANS

1707. draw_prot_Q9NR48
   332.788 prot_pool -> prot_Q9NR48  (extracellular)
   Genes: ASH1L

1708. draw_prot_Q9NR63
   57.5121 prot_pool -> prot_Q9NR63  (extracellular)
   Genes: CYP26B1

1709. draw_prot_Q9NRA0
   69.2171 prot_pool -> prot_Q9NRA0  (extracellular)
   Genes: SPHK2

1710. draw_prot_Q9NRB3
   48.4141 prot_pool -> prot_Q9NRB3  (extracellular)
   Genes: CHST12

1711. draw_prot_Q9NRC8
   44.8981 prot_pool -> prot_Q9NRC8  (extracellular)
   Genes: SIRT7

1712. draw_prot_Q9NRD9
   177.234 prot_pool -> prot_Q9NRD9  (extracellular)
   Genes: DUOX1

1713. draw_prot_Q9NRF8
   65.6769 prot_pool -> prot_Q9NRF8  (extracellular)
   Genes: CTPS2

1714. draw_prot_Q9NRF9
   16.8593 prot_pool -> prot_Q9NRF9  (extracellular)
   Genes: POLE3

1715. draw_prot_Q9NRH2
   84.2756 prot_pool -> prot_Q9NRH2  (extracellular)
   Genes: SNRK

1716. draw_prot_Q9NRM7
   120.135 prot_pool -> prot_Q9NRM7  (extracellular)
   Genes: LATS2

1717. draw_prot_Q9NRN7
   35.7756 prot_pool -> prot_Q9NRN7  (extracellular)
   Genes: AASDHPPT

1718. draw_prot_Q9NRP7
   143.995 prot_pool -> prot_Q9NRP7  (extracellular)
   Genes: STK36

1719. draw_prot_Q9NRR6
   70.2051 prot_pool -> prot_Q9NRR6  (extracellular)
   Genes: INPP5E

1720. draw_prot_Q9NRW4
   20.9098 prot_pool -> prot_Q9NRW4  (extracellular)
   Genes: DUSP22

1721. draw_prot_Q9NRX3
   9.96567 prot_pool -> prot_Q9NRX3  (extracellular)
   Genes: COXFA4L2

1722. draw_prot_Q9NRX4
   13.8324 prot_pool -> prot_Q9NRX4  (extracellular)
   Genes: PHPT1

1723. draw_prot_Q9NRZ7
   43.3804 prot_pool -> prot_Q9NRZ7  (extracellular)
   Genes: AGPAT3

1724. draw_prot_Q9NS00
   42.2023 prot_pool -> prot_Q9NS00  (extracellular)
   Genes: C1GALT1

1725. draw_prot_Q9NSC7
   68.5637 prot_pool -> prot_Q9NSC7  (extracellular)
   Genes: ST6GALNAC1

1726. draw_prot_Q9NSD9
   66.1149 prot_pool -> prot_Q9NSD9  (extracellular)
   Genes: FARSB

1727. draw_prot_Q9NSU2
   38.9229 prot_pool -> prot_Q9NSU2  (extracellular)
   Genes: TREX1

1728. draw_prot_Q9NSY1
   129.17 prot_pool -> prot_Q9NSY1  (extracellular)
   Genes: BMP2K

1729. draw_prot_Q9NTG7
   43.5729 prot_pool -> prot_Q9NTG7  (extracellular)
   Genes: SIRT3

1730. draw_prot_Q9NTJ4
   115.834 prot_pool -> prot_Q9NTJ4  (extracellular)
   Genes: MAN2C1

1731. draw_prot_Q9NTJ5
   66.9662 prot_pool -> prot_Q9NTJ5  (extracellular)
   Genes: SACM1L

1732. draw_prot_Q9NUB1
   74.8561 prot_pool -> prot_Q9NUB1  (extracellular)
   Genes: ACSS1

1733. draw_prot_Q9NUD9
   55.7122 prot_pool -> prot_Q9NUD9  (extracellular)
   Genes: PIGV

1734. draw_prot_Q9NUE0
   42.0305 prot_pool -> prot_Q9NUE0  (extracellular)
   Genes: ZDHHC18

1735. draw_prot_Q9NUI1
   30.7774 prot_pool -> prot_Q9NUI1  (extracellular)
   Genes: DECR2

1736. draw_prot_Q9NUN7
   31.5511 prot_pool -> prot_Q9NUN7  (extracellular)
   Genes: ACER3

1737. draw_prot_Q9NUQ2
   42.0718 prot_pool -> prot_Q9NUQ2  (extracellular)
   Genes: AGPAT5

1738. draw_prot_Q9NUV7
   62.0488 prot_pool -> prot_Q9NUV7  (extracellular)
   Genes: SPTLC3

1739. draw_prot_Q9NVE7
   85.9901 prot_pool -> prot_Q9NVE7  (extracellular)
   Genes: PANK4

1740. draw_prot_Q9NVH6
   49.5169 prot_pool -> prot_Q9NVH6  (extracellular)
   Genes: TMLHE

1741. draw_prot_Q9NVS9
   29.9877 prot_pool -> prot_Q9NVS9  (extracellular)
   Genes: PNPO

1742. draw_prot_Q9NVU0
   79.8974 prot_pool -> prot_Q9NVU0  (extracellular)
   Genes: POLR3E

1743. draw_prot_Q9NVV4
   66.171 prot_pool -> prot_Q9NVV4  (extracellular)
   Genes: MTPAP

1744. draw_prot_Q9NW08
   127.784 prot_pool -> prot_Q9NW08  (extracellular)
   Genes: POLR3B

1745. draw_prot_Q9NWM0
   61.8186 prot_pool -> prot_Q9NWM0  (extracellular)
   Genes: SMOX

1746. draw_prot_Q9NWU1
   48.8424 prot_pool -> prot_Q9NWU1  (extracellular)
   Genes: OXSM

1747. draw_prot_Q9NWW6
   23.1932 prot_pool -> prot_Q9NWW6  (extracellular)
   Genes: NMRK1

1748. draw_prot_Q9NWZ3
   51.5292 prot_pool -> prot_Q9NWZ3  (extracellular)
   Genes: IRAK4

1749. draw_prot_Q9NWZ5
   61.1406 prot_pool -> prot_Q9NWZ5  (extracellular)
   Genes: UCKL1

1750. draw_prot_Q9NX14
   17.3165 prot_pool -> prot_Q9NX14  (extracellular)
   Genes: NDUFB11

1751. draw_prot_Q9NX62
   38.681 prot_pool -> prot_Q9NX62  (extracellular)
   Genes: BPNT2

1752. draw_prot_Q9NXA8
   33.8806 prot_pool -> prot_Q9NXA8  (extracellular)
   Genes: SIRT5

1753. draw_prot_Q9NXE4
   93.351 prot_pool -> prot_Q9NXE4  (extracellular)
   Genes: SMPD4

1754. draw_prot_Q9NXF8
   35.1398 prot_pool -> prot_Q9NXF8  (extracellular)
   Genes: ZDHHC7

1755. draw_prot_Q9NY28
   72.8508 prot_pool -> prot_Q9NY28  (extracellular)
   Genes: GALNT8

1756. draw_prot_Q9NY59
   71.0804 prot_pool -> prot_Q9NY59  (extracellular)
   Genes: SMPD3

1757. draw_prot_Q9NY97
   46.0215 prot_pool -> prot_Q9NY97  (extracellular)
   Genes: B3GNT2

1758. draw_prot_Q9NYG2
   34.1701 prot_pool -> prot_Q9NYG2  (extracellular)
   Genes: ZDHHC3

1759. draw_prot_Q9NYL2
   91.1542 prot_pool -> prot_Q9NYL2  (extracellular)
   Genes: MAP3K20

1760. draw_prot_Q9NYL5
   54.1151 prot_pool -> prot_Q9NYL5  (extracellular)
   Genes: CYP39A1

1761. draw_prot_Q9NYU1
   174.733 prot_pool -> prot_Q9NYU1  (extracellular)
   Genes: UGGT2

1762. draw_prot_Q9NYU2
   177.188 prot_pool -> prot_Q9NYU2  (extracellular)
   Genes: UGGT1

1763. draw_prot_Q9NYV4
   164.154 prot_pool -> prot_Q9NYV4  (extracellular)
   Genes: CDK12

1764. draw_prot_Q9NYW8
   82.9935 prot_pool -> prot_Q9NYW8  (extracellular)
   Genes: RBAK

1765. draw_prot_Q9NYY3
   78.2359 prot_pool -> prot_Q9NYY3  (extracellular)
   Genes: PLK2

1766. draw_prot_Q9NZ01
   36.034 prot_pool -> prot_Q9NZ01  (extracellular)
   Genes: TECR

1767. draw_prot_Q9NZB8
   70.1047 prot_pool -> prot_Q9NZB8  (extracellular)
   Genes: MOCS1

1768. draw_prot_Q9NZC7
   46.6763 prot_pool -> prot_Q9NZC7  (extracellular)
   Genes: WWOX

1769. draw_prot_Q9NZJ5
   125.215 prot_pool -> prot_Q9NZJ5  (extracellular)
   Genes: EIF2AK3

1770. draw_prot_Q9NZJ6
   41.0536 prot_pool -> prot_Q9NZJ6  (extracellular)
   Genes: COQ3

1771. draw_prot_Q9NZJ9
   20.3058 prot_pool -> prot_Q9NZJ9  (extracellular)
   Genes: NUDT4

1772. draw_prot_Q9NZL9
   37.5515 prot_pool -> prot_Q9NZL9  (extracellular)
   Genes: MAT2B

1773. draw_prot_Q9P035
   43.159 prot_pool -> prot_Q9P035  (extracellular)
   Genes: HACD3

1774. draw_prot_Q9P0J0
   16.6982 prot_pool -> prot_Q9P0J0  (extracellular)
   Genes: NDUFA13

1775. draw_prot_Q9P0J1
   61.0535 prot_pool -> prot_Q9P0J1  (extracellular)
   Genes: PDP1

1776. draw_prot_Q9P0L0
   27.893 prot_pool -> prot_Q9P0L0  (extracellular)
   Genes: VAPA

1777. draw_prot_Q9P1U0
   13.9036 prot_pool -> prot_Q9P1U0  (extracellular)
   Genes: POLR1H

1778. draw_prot_Q9P1W9
   34.1902 prot_pool -> prot_Q9P1W9  (extracellular)
   Genes: PIM2

1779. draw_prot_Q9P1Z3
   86.0315 prot_pool -> prot_Q9P1Z3  (extracellular)
   Genes: HCN3

1780. draw_prot_Q9P212
   258.712 prot_pool -> prot_Q9P212  (extracellular)
   Genes: PLCE1

1781. draw_prot_Q9P289
   46.5283 prot_pool -> prot_Q9P289  (extracellular)
   Genes: STK26

1782. draw_prot_Q9P2E5
   85.9477 prot_pool -> prot_Q9P2E5  (extracellular)
   Genes: CHPF2

1783. draw_prot_Q9P2J5
   134.465 prot_pool -> prot_Q9P2J5  (extracellular)
   Genes: LARS1

1784. draw_prot_Q9P2J9
   59.9776 prot_pool -> prot_Q9P2J9  (extracellular)
   Genes: PDP2

1785. draw_prot_Q9P2K8
   186.909 prot_pool -> prot_Q9P2K8  (extracellular)
   Genes: EIF2AK4

1786. draw_prot_Q9P2R7
   50.3168 prot_pool -> prot_Q9P2R7  (extracellular)
   Genes: SUCLA2

1787. draw_prot_Q9P2T1
   37.874 prot_pool -> prot_Q9P2T1  (extracellular)
   Genes: GMPR2

1788. draw_prot_Q9P2X0
   10.0936 prot_pool -> prot_Q9P2X0  (extracellular)
   Genes: DPM3

1789. draw_prot_Q9UBC3
   95.7502 prot_pool -> prot_Q9UBC3  (extracellular)
   Genes: DNMT3B

1790. draw_prot_Q9UBD9
   25.1758 prot_pool -> prot_Q9UBD9  (extracellular)
   Genes: CLCF1

1791. draw_prot_Q9UBE8
   58.2826 prot_pool -> prot_Q9UBE8  (extracellular)
   Genes: NLK

1792. draw_prot_Q9UBF8
   91.3782 prot_pool -> prot_Q9UBF8  (extracellular)
   Genes: PI4KB

1793. draw_prot_Q9UBL6
   70.2933 prot_pool -> prot_Q9UBL6  (extracellular)
   Genes: CPNE7

1794. draw_prot_Q9UBM1
   22.1337 prot_pool -> prot_Q9UBM1  (extracellular)
   Genes: PEMT

1795. draw_prot_Q9UBM7
   54.4888 prot_pool -> prot_Q9UBM7  (extracellular)
   Genes: DHCR7

1796. draw_prot_Q9UBQ0
   20.5055 prot_pool -> prot_Q9UBQ0  (extracellular)
   Genes: VPS29

1797. draw_prot_Q9UBQ6
   37.4654 prot_pool -> prot_Q9UBQ6  (extracellular)
   Genes: EXTL2

1798. draw_prot_Q9UBQ7
   35.668 prot_pool -> prot_Q9UBQ7  (extracellular)
   Genes: GRHPR

1799. draw_prot_Q9UBR2
   33.8676 prot_pool -> prot_Q9UBR2  (extracellular)
   Genes: CTSZ

1800. draw_prot_Q9UBS0
   53.4548 prot_pool -> prot_Q9UBS0  (extracellular)
   Genes: RPS6KB2

1801. draw_prot_Q9UBT6
   98.8076 prot_pool -> prot_Q9UBT6  (extracellular)
   Genes: POLK

1802. draw_prot_Q9UBV7
   37.4055 prot_pool -> prot_Q9UBV7  (extracellular)
   Genes: B4GALT7

1803. draw_prot_Q9UBX8
   44.9131 prot_pool -> prot_Q9UBX8  (extracellular)
   Genes: B4GALT6

1804. draw_prot_Q9UD71
   22.9626 prot_pool -> prot_Q9UD71  (extracellular)
   Genes: PPP1R1B

1805. draw_prot_Q9UDR5
   102.131 prot_pool -> prot_Q9UDR5  (extracellular)
   Genes: AASS

1806. draw_prot_Q9UDW1
   7.30838 prot_pool -> prot_Q9UDW1  (extracellular)
   Genes: UQCR10

1807. draw_prot_Q9UEE5
   46.5577 prot_pool -> prot_Q9UEE5  (extracellular)
   Genes: STK17A

1808. draw_prot_Q9UEW8
   59.4736 prot_pool -> prot_Q9UEW8  (extracellular)
   Genes: STK39

1809. draw_prot_Q9UG56
   46.6712 prot_pool -> prot_Q9UG56  (extracellular)
   Genes: PISD

1810. draw_prot_Q9UGJ0
   63.0658 prot_pool -> prot_Q9UGJ0  (extracellular)
   Genes: PRKAG2

1811. draw_prot_Q9UGP5
   63.4819 prot_pool -> prot_Q9UGP5  (extracellular)
   Genes: POLL

1812. draw_prot_Q9UHD2
   83.6411 prot_pool -> prot_Q9UHD2  (extracellular)
   Genes: TBK1

1813. draw_prot_Q9UHG3
   56.6395 prot_pool -> prot_Q9UHG3  (extracellular)
   Genes: PCYOX1

1814. draw_prot_Q9UHH9
   49.1853 prot_pool -> prot_Q9UHH9  (extracellular)
   Genes: IP6K2

1815. draw_prot_Q9UHK6
   42.3864 prot_pool -> prot_Q9UHK6  (extracellular)
   Genes: AMACR

1816. draw_prot_Q9UHN1
   54.9105 prot_pool -> prot_Q9UHN1  (extracellular)
   Genes: POLG2

1817. draw_prot_Q9UHQ9
   34.0946 prot_pool -> prot_Q9UHQ9  (extracellular)
   Genes: CYB5R1

1818. draw_prot_Q9UHY7
   28.9323 prot_pool -> prot_Q9UHY7  (extracellular)
   Genes: ENOPH1

1819. draw_prot_Q9UI09
   17.1142 prot_pool -> prot_Q9UI09  (extracellular)
   Genes: NDUFA12

1820. draw_prot_Q9UI12
   55.8825 prot_pool -> prot_Q9UI12  (extracellular)
   Genes: ATP6V1H

1821. draw_prot_Q9UI32
   66.3222 prot_pool -> prot_Q9UI32  (extracellular)
   Genes: GLS2

1822. draw_prot_Q9UIJ7
   25.5652 prot_pool -> prot_Q9UIJ7  (extracellular)
   Genes: AK3

1823. draw_prot_Q9UIY3
   33.8925 prot_pool -> prot_Q9UIY3  (extracellular)
   Genes: RWDD2A

1824. draw_prot_Q9UJ14
   70.4665 prot_pool -> prot_Q9UJ14  (extracellular)
   Genes: GGT7

1825. draw_prot_Q9UJ37
   41.9389 prot_pool -> prot_Q9UJ37  (extracellular)
   Genes: ST6GALNAC2

1826. draw_prot_Q9UJ70
   37.3754 prot_pool -> prot_Q9UJ70  (extracellular)
   Genes: NAGK

1827. draw_prot_Q9UJ83
   63.728 prot_pool -> prot_Q9UJ83  (extracellular)
   Genes: HACL1

1828. draw_prot_Q9UJA2
   32.5931 prot_pool -> prot_Q9UJA2  (extracellular)
   Genes: CRLS1

1829. draw_prot_Q9UK32
   83.8712 prot_pool -> prot_Q9UK32  (extracellular)
   Genes: RPS6KA6

1830. draw_prot_Q9UKE5
   154.942 prot_pool -> prot_Q9UKE5  (extracellular)
   Genes: TNIK

1831. draw_prot_Q9UKG9
   70.1777 prot_pool -> prot_Q9UKG9  (extracellular)
   Genes: CROT

1832. draw_prot_Q9UKI8
   86.6989 prot_pool -> prot_Q9UKI8  (extracellular)
   Genes: TLK1

1833. draw_prot_Q9UKK9
   24.3273 prot_pool -> prot_Q9UKK9  (extracellular)
   Genes: NUDT5

1834. draw_prot_Q9UKM7
   79.5791 prot_pool -> prot_Q9UKM7  (extracellular)
   Genes: MAN1B1

1835. draw_prot_Q9UKU7
   45.0694 prot_pool -> prot_Q9UKU7  (extracellular)
   Genes: ACAD8

1836. draw_prot_Q9UKX7
   50.1435 prot_pool -> prot_Q9UKX7  (extracellular)
   Genes: NUP50

1837. draw_prot_Q9UL54
   138.251 prot_pool -> prot_Q9UL54  (extracellular)
   Genes: TAOK2

1838. draw_prot_Q9ULC5
   75.99 prot_pool -> prot_Q9ULC5  (extracellular)
   Genes: ACSL5

1839. draw_prot_Q9ULC6
   74.6649 prot_pool -> prot_Q9ULC6  (extracellular)
   Genes: PADI1

1840. draw_prot_Q9ULC8
   81.4424 prot_pool -> prot_Q9ULC8  (extracellular)
   Genes: ZDHHC8

1841. draw_prot_Q9ULV0
   213.67 prot_pool -> prot_Q9ULV0  (extracellular)
   Genes: MYO5B

1842. draw_prot_Q9UMN6
   293.514 prot_pool -> prot_Q9UMN6  (extracellular)
   Genes: KMT2B

1843. draw_prot_Q9UMR5
   34.2251 prot_pool -> prot_Q9UMR5  (extracellular)
   Genes: PPT2

1844. draw_prot_Q9UNA4
   83.0052 prot_pool -> prot_Q9UNA4  (extracellular)
   Genes: POLI

1845. draw_prot_Q9UNH5
   66.5733 prot_pool -> prot_Q9UNH5  (extracellular)
   Genes: CDC14A

1846. draw_prot_Q9UNI6
   37.6871 prot_pool -> prot_Q9UNI6  (extracellular)
   Genes: DUSP12

1847. draw_prot_Q9UNP4
   47.9893 prot_pool -> prot_Q9UNP4  (extracellular)
   Genes: ST3GAL5

1848. draw_prot_Q9UNU6
   58.0679 prot_pool -> prot_Q9UNU6  (extracellular)
   Genes: CYP8B1

1849. draw_prot_Q9UNW1
   55.0508 prot_pool -> prot_Q9UNW1  (extracellular)
   Genes: MINPP1

1850. draw_prot_Q9UPQ8
   59.2673 prot_pool -> prot_Q9UPQ8  (extracellular)
   Genes: DOLK

1851. draw_prot_Q9UPQ9
   194.001 prot_pool -> prot_Q9UPQ9  (extracellular)
   Genes: TNRC6B

1852. draw_prot_Q9UPR0
   125.864 prot_pool -> prot_Q9UPR0  (extracellular)
   Genes: PLCL2

1853. draw_prot_Q9UPS6
   212.802 prot_pool -> prot_Q9UPS6  (extracellular)
   Genes: SETD1B

1854. draw_prot_Q9UPZ9
   71.4263 prot_pool -> prot_Q9UPZ9  (extracellular)
   Genes: CILK1

1855. draw_prot_Q9UQ07
   48.0135 prot_pool -> prot_Q9UQ07  (extracellular)
   Genes: MOK

1856. draw_prot_Q9UQ49
   48.2516 prot_pool -> prot_Q9UQ49  (extracellular)
   Genes: NEU3

1857. draw_prot_Q9UQ53
   63.1979 prot_pool -> prot_Q9UQ53  (extracellular)
   Genes: MGAT4B

1858. draw_prot_Q9UQ88
   91.3606 prot_pool -> prot_Q9UQ88  (extracellular)
   Genes: CDK11A

1859. draw_prot_Q9Y217
   71.9672 prot_pool -> prot_Q9Y217  (extracellular)
   Genes: MTMR6

1860. draw_prot_Q9Y223
   79.2741 prot_pool -> prot_Q9Y223  (extracellular)
   Genes: GNE

1861. draw_prot_Q9Y227
   70.2547 prot_pool -> prot_Q9Y227  (extracellular)
   Genes: ENTPD4

1862. draw_prot_Q9Y233
   88.4116 prot_pool -> prot_Q9Y233  (extracellular)
   Genes: ENSG00000112541

1863. draw_prot_Q9Y234
   42.4787 prot_pool -> prot_Q9Y234  (extracellular)
   Genes: LIPT1

1864. draw_prot_Q9Y251
   61.1482 prot_pool -> prot_Q9Y251  (extracellular)
   Genes: HPSE

1865. draw_prot_Q9Y253
   78.4128 prot_pool -> prot_Q9Y253  (extracellular)
   Genes: POLH

1866. draw_prot_Q9Y259
   45.271 prot_pool -> prot_Q9Y259  (extracellular)
   Genes: CHKB

1867. draw_prot_Q9Y274
   38.2132 prot_pool -> prot_Q9Y274  (extracellular)
   Genes: ST3GAL6

1868. draw_prot_Q9Y278
   41.5007 prot_pool -> prot_Q9Y278  (extracellular)
   Genes: HS3ST2

1869. draw_prot_Q9Y285
   57.5631 prot_pool -> prot_Q9Y285  (extracellular)
   Genes: FARSA

1870. draw_prot_Q9Y2A9
   42.5339 prot_pool -> prot_Q9Y2A9  (extracellular)
   Genes: B3GNT3

1871. draw_prot_Q9Y2B2
   28.5311 prot_pool -> prot_Q9Y2B2  (extracellular)
   Genes: PIGL

1872. draw_prot_Q9Y2C2
   47.6725 prot_pool -> prot_Q9Y2C2  (extracellular)
   Genes: UST

1873. draw_prot_Q9Y2C3
   36.1888 prot_pool -> prot_Q9Y2C3  (extracellular)
   Genes: B3GALT5

1874. draw_prot_Q9Y2D0
   36.4334 prot_pool -> prot_Q9Y2D0  (extracellular)
   Genes: CA5B

1875. draw_prot_Q9Y2E5
   113.978 prot_pool -> prot_Q9Y2E5  (extracellular)
   Genes: MAN2B2

1876. draw_prot_Q9Y2H1
   54.0022 prot_pool -> prot_Q9Y2H1  (extracellular)
   Genes: STK38L

1877. draw_prot_Q9Y2H2
   128.406 prot_pool -> prot_Q9Y2H2  (extracellular)
   Genes: INPP5F

1878. draw_prot_Q9Y2I7
   237.134 prot_pool -> prot_Q9Y2I7  (extracellular)
   Genes: PIKFYVE

1879. draw_prot_Q9Y2K2
   139.979 prot_pool -> prot_Q9Y2K2  (extracellular)
   Genes: SIK3

1880. draw_prot_Q9Y2P5
   75.3846 prot_pool -> prot_Q9Y2P5  (extracellular)
   Genes: SLC27A5

1881. draw_prot_Q9Y2Q0
   131.368 prot_pool -> prot_Q9Y2Q0  (extracellular)
   Genes: ATP8A1

1882. draw_prot_Q9Y2Q3
   25.4967 prot_pool -> prot_Q9Y2Q3  (extracellular)
   Genes: GSTK1

1883. draw_prot_Q9Y2S2
   35.419 prot_pool -> prot_Q9Y2S2  (extracellular)
   Genes: CRYL1

1884. draw_prot_Q9Y2T3
   51.0024 prot_pool -> prot_Q9Y2T3  (extracellular)
   Genes: GDA

1885. draw_prot_Q9Y2U5
   69.7404 prot_pool -> prot_Q9Y2U5  (extracellular)
   Genes: MAP3K2

1886. draw_prot_Q9Y2Y1
   12.3359 prot_pool -> prot_Q9Y2Y1  (extracellular)
   Genes: POLR3K

1887. draw_prot_Q9Y2Z9
   50.8696 prot_pool -> prot_Q9Y2Z9  (extracellular)
   Genes: COQ6

1888. draw_prot_Q9Y303
   43.7476 prot_pool -> prot_Q9Y303  (extracellular)
   Genes: AMDHD2

1889. draw_prot_Q9Y305
   49.9013 prot_pool -> prot_Q9Y305  (extracellular)
   Genes: ACOT9

1890. draw_prot_Q9Y315
   35.2304 prot_pool -> prot_Q9Y315  (extracellular)
   Genes: DERA

1891. draw_prot_Q9Y371
   40.7959 prot_pool -> prot_Q9Y371  (extracellular)
   Genes: SH3GLB1

1892. draw_prot_Q9Y397
   40.9152 prot_pool -> prot_Q9Y397  (extracellular)
   Genes: ZDHHC9

1893. draw_prot_Q9Y3D8
   20.0612 prot_pool -> prot_Q9Y3D8  (extracellular)
   Genes: AK6

1894. draw_prot_Q9Y3L3
   75.713 prot_pool -> prot_Q9Y3L3  (extracellular)
   Genes: SH3BP1

1895. draw_prot_Q9Y3S1
   242.675 prot_pool -> prot_Q9Y3S1  (extracellular)
   Genes: WNK2

1896. draw_prot_Q9Y463
   69.1976 prot_pool -> prot_Q9Y463  (extracellular)
   Genes: DYRK1B

1897. draw_prot_Q9Y487
   98.0812 prot_pool -> prot_Q9Y487  (extracellular)
   Genes: ATP6V0A2

1898. draw_prot_Q9Y4D2
   114.951 prot_pool -> prot_Q9Y4D2  (extracellular)
   Genes: DAGLA

1899. draw_prot_Q9Y4K4
   95.039 prot_pool -> prot_Q9Y4K4  (extracellular)
   Genes: MAP4K5

1900. draw_prot_Q9Y4X1
   59.9255 prot_pool -> prot_Q9Y4X1  (extracellular)
   Genes: UGT2A1

1901. draw_prot_Q9Y530
   17.0245 prot_pool -> prot_Q9Y530  (extracellular)
   Genes: OARD1

1902. draw_prot_Q9Y535
   22.9176 prot_pool -> prot_Q9Y535  (extracellular)
   Genes: POLR3H

1903. draw_prot_Q9Y572
   56.8868 prot_pool -> prot_Q9Y572  (extracellular)
   Genes: RIPK3

1904. draw_prot_Q9Y5B0
   104.399 prot_pool -> prot_Q9Y5B0  (extracellular)
   Genes: CTDP1

1905. draw_prot_Q9Y5B8
   42.4913 prot_pool -> prot_Q9Y5B8  (extracellular)
   Genes: NME7

1906. draw_prot_Q9Y5K8
   28.2625 prot_pool -> prot_Q9Y5K8  (extracellular)
   Genes: ATP6V1D

1907. draw_prot_Q9Y5L3
   53.6651 prot_pool -> prot_Q9Y5L3  (extracellular)
   Genes: ENTPD2

1908. draw_prot_Q9Y5P4
   70.8341 prot_pool -> prot_Q9Y5P4  (extracellular)
   Genes: CERT1

1909. draw_prot_Q9Y5P6
   39.8341 prot_pool -> prot_Q9Y5P6  (extracellular)
   Genes: GMPPB

1910. draw_prot_Q9Y5P8
   65.0602 prot_pool -> prot_Q9Y5P8  (extracellular)
   Genes: ENSG00000167393

1911. draw_prot_Q9Y5Q0
   51.1446 prot_pool -> prot_Q9Y5Q0  (extracellular)
   Genes: FADS3

1912. draw_prot_Q9Y5S2
   194.314 prot_pool -> prot_Q9Y5S2  (extracellular)
   Genes: CDC42BPB

1913. draw_prot_Q9Y5X9
   56.794 prot_pool -> prot_Q9Y5X9  (extracellular)
   Genes: LIPG

1914. draw_prot_Q9Y5Z9
   36.831 prot_pool -> prot_Q9Y5Z9  (extracellular)
   Genes: UBIAD1

1915. draw_prot_Q9Y600
   55.0228 prot_pool -> prot_Q9Y600  (extracellular)
   Genes: CSAD

1916. draw_prot_Q9Y617
   40.4223 prot_pool -> prot_Q9Y617  (extracellular)
   Genes: PSAT1

1917. draw_prot_Q9Y672
   58.1801 prot_pool -> prot_Q9Y672  (extracellular)
   Genes: ALG6

1918. draw_prot_Q9Y673
   36.9458 prot_pool -> prot_Q9Y673  (extracellular)
   Genes: ALG5

1919. draw_prot_Q9Y6A2
   56.8205 prot_pool -> prot_Q9Y6A2  (extracellular)
   Genes: CYP46A1

1920. draw_prot_Q9Y6A9
   11.8047 prot_pool -> prot_Q9Y6A9  (extracellular)
   Genes: SPCS1

1921. draw_prot_Q9Y6E0
   49.3075 prot_pool -> prot_Q9Y6E0  (extracellular)
   Genes: STK24

1922. draw_prot_Q9Y6J8
   35.8179 prot_pool -> prot_Q9Y6J8  (extracellular)
   Genes: STYXL1

1923. draw_prot_Q9Y6K0
   46.5531 prot_pool -> prot_Q9Y6K0  (extracellular)
   Genes: CEPT1

1924. draw_prot_Q9Y6K1
   101.857 prot_pool -> prot_Q9Y6K1  (extracellular)
   Genes: DNMT3A

1925. draw_prot_Q9Y6M4
   51.388 prot_pool -> prot_Q9Y6M4  (extracellular)
   Genes: CSNK1G3

1926. draw_prot_Q9Y6M9
   21.8307 prot_pool -> prot_Q9Y6M9  (extracellular)
   Genes: NDUFB9

1927. draw_prot_Q9Y6R4
   181.683 prot_pool -> prot_Q9Y6R4  (extracellular)
   Genes: MAP3K4